Reactions with no subsystem in Acetohalobium arabaticum DSM 5501 (part 2 of 2)
Subsystem of KBase model GCF_000144695.1, a genome-scale metabolic model of Acetohalobium arabaticum DSM 5501. It holds 215 reactions and 161 genes.

reaction | equation | compartment | EC | gene rule | PMID
13-methyl-3-oxo-tetra-decanoyl-ACP:NADP+ oxidoreductase | NADPH + H+ + 13-methyl-3-oxo-tetra-decanoyl-ACP <-> NADP + 13-methyl-3-hydroxy-tetra-decanoyl-ACP | cytosol | 1.1.1.0 | acear_RS05345 | -
13-methyl-3-hydroxy-tetra-decanoyl-ACP hydro-lyase | 13-methyl-3-hydroxy-tetra-decanoyl-ACP -> H2O + 13-methyl-trans-tetra-dec-2-enoyl-ACP | cytosol | 4.2.1.0 | - | -
13-methyl-trans-tetra-dec-2-enoyl-ACP:NAD+ oxidoreductase (A-specific) | NADH + H+ + 13-methyl-trans-tetra-dec-2-enoyl-ACP -> NAD + 13-methyl-tetra-decanoyl-ACP | cytosol | 1.3.1.0 | - | -
13-methyl-tetra-decanoyl-ACP:malonyl-[acyl-carrier-protein] C-acyltransferase (decarboxylating) | Malonyl-acyl-carrierprotein- + 13-methyl-tetra-decanoyl-ACP -> CO2 + ACP + 15-methyl-3-oxo-hexa-decanoyl-ACP | cytosol | 2.3.1.0 | acear_RS05330 and acear_RS05360 and acear_RS07665 | -
15-methyl-3-oxo-hexa-decanoyl-ACP:NADP+ oxidoreductase | NADPH + H+ + 15-methyl-3-oxo-hexa-decanoyl-ACP <-> NADP + 15-methyl-3-hydroxy-hexa-decanoyl-ACP | cytosol | 1.1.1.0 | acear_RS05345 | -
15-methyl-3-hydroxy-hexa-decanoyl-ACP hydro-lyase | 15-methyl-3-hydroxy-hexa-decanoyl-ACP -> H2O + 15-methyl-trans-hexa-dec-2-enoyl-ACP | cytosol | 4.2.1.0 | - | -
15-methyl-trans-hexa-dec-2-enoyl-ACP:NAD+ oxidoreductase (A-specific) | NADH + H+ + 15-methyl-trans-hexa-dec-2-enoyl-ACP -> NAD + 15-methyl-hexa-decanoyl-ACP | cytosol | 1.3.1.0 | - | -
4-methyl-3-oxo-pentanoyl-ACP:NADP+ oxidoreductase | NADPH + H+ + 4-methyl-3-oxo-pentanoyl-ACP <-> NADP + 4-methyl-3-hydroxy-pentanoyl-ACP | cytosol | 1.1.1.0 | acear_RS05345 | -
4-methyl-3-oxo-hexanoyl-ACP:NADP+ oxidoreductase | NADPH + H+ + 4-methyl-3-oxo-hexanoyl-ACP <-> NADP + 4-methyl-3-hydroxy-hexanoyl-ACP | cytosol | 1.1.1.0 | acear_RS05345 | -
4-methyl-3-hydroxy-hexanoyl-ACP hydro-lyase | 4-methyl-3-hydroxy-hexanoyl-ACP -> H2O + 4-methyl-trans-hex-2-enoyl-ACP | cytosol | 4.2.1.0 | - | -
4-methyl-trans-hex-2-enoyl-ACP:NAD+ oxidoreductase (A-specific) | NADH + H+ + 4-methyl-trans-hex-2-enoyl-ACP -> NAD + 4-methyl-hexanoyl-ACP | cytosol | 1.3.1.0 | - | -
4-methyl-hexanoyl-ACP:malonyl-[acyl-carrier-protein] C-acyltransferase (decarboxylating) | Malonyl-acyl-carrierprotein- + 4-methyl-hexanoyl-ACP -> CO2 + ACP + 6-methyl-3-oxo-octanoyl-ACP | cytosol | 2.3.1.0 | acear_RS05360 and acear_RS05330 and acear_RS07665 | -
6-methyl-3-oxo-octanoyl-ACP:NADP+ oxidoreductase | NADPH + H+ + 6-methyl-3-oxo-octanoyl-ACP <-> NADP + 6-methyl-3-hydroxy-octanoyl-ACP | cytosol | 1.1.1.0 | acear_RS05345 | -
6-methyl-3-hydroxy-octanoyl-ACP hydro-lyase | 6-methyl-3-hydroxy-octanoyl-ACP -> H2O + 6-methyl-trans-oct-2-enoyl-ACP | cytosol | 4.2.1.0 | - | -
6-methyl-trans-oct-2-enoyl-ACP:NAD+ oxidoreductase (A-specific) | NADH + H+ + 6-methyl-trans-oct-2-enoyl-ACP -> NAD + 6-methyl-octanoyl-ACP | cytosol | 1.3.1.0 | - | -
6-methyl-octanoyl-ACP:malonyl-[acyl-carrier-protein] C-acyltransferase (decarboxylating) | Malonyl-acyl-carrierprotein- + 6-methyl-octanoyl-ACP -> CO2 + ACP + 8-methyl-3-oxo-decanoyl-ACP | cytosol | 2.3.1.0 | acear_RS05360 and acear_RS05330 and acear_RS07665 | -
8-methyl-3-oxo-decanoyl-ACP:NADP+ oxidoreductase | NADPH + H+ + 8-methyl-3-oxo-decanoyl-ACP <-> NADP + 8-methyl-3-hydroxy-decanoyl-ACP | cytosol | 1.1.1.0 | acear_RS05345 | -
8-methyl-3-hydroxy-decanoyl-ACP hydro-lyase | 8-methyl-3-hydroxy-decanoyl-ACP -> H2O + 8-methyl-trans-dec-2-enoyl-ACP | cytosol | 4.2.1.0 | - | -
8-methyl-trans-dec-2-enoyl-ACP:NAD+ oxidoreductase (A-specific) | NADH + H+ + 8-methyl-trans-dec-2-enoyl-ACP -> NAD + 8-methyl-decanoyl-ACP | cytosol | 1.3.1.0 | - | -
8-methyl-decanoyl-ACP:malonyl-[acyl-carrier-protein] C-acyltransferase (decarboxylating) | Malonyl-acyl-carrierprotein- + 8-methyl-decanoyl-ACP -> CO2 + ACP + 10-methyl-3-oxo-dodecanoyl-ACP | cytosol | 2.3.1.0 | acear_RS05360 and acear_RS05330 and acear_RS07665 | -
10-methyl-3-oxo-dodecanoyl-ACP:NADP+ oxidoreductase | NADPH + H+ + 10-methyl-3-oxo-dodecanoyl-ACP <-> NADP + 10-methyl-3-hydroxy-dodecanoyl-ACP | cytosol | 1.1.1.0 | acear_RS05345 | -
10-methyl-3-hydroxy-dodecanoyl-ACP hydro-lyase | 10-methyl-3-hydroxy-dodecanoyl-ACP -> H2O + 10-methyl-trans-dodec-2-enoyl-ACP | cytosol | 4.2.1.0 | - | -
10-methyl-trans-dodec-2-enoyl-ACP:NAD+ oxidoreductase (A-specific) | NADH + H+ + 10-methyl-trans-dodec-2-enoyl-ACP -> NAD + 10-methyl-dodecanoyl-ACP | cytosol | 1.3.1.0 | - | -
10-methyl-dodecanoyl-ACP:malonyl-[acyl-carrier-protein] C-acyltransferase (decarboxylating) | Malonyl-acyl-carrierprotein- + 10-methyl-dodecanoyl-ACP -> CO2 + ACP + 12-methyl-3-oxo-tetra-decanoyl-ACP | cytosol | 2.3.1.0 | acear_RS05330 and acear_RS05360 and acear_RS07665 | -
12-methyl-3-oxo-tetra-decanoyl-ACP:NADP+ oxidoreductase | NADPH + H+ + 12-methyl-3-oxo-tetra-decanoyl-ACP <-> NADP + 12-methyl-3-hydroxy-tetra-decanoyl-ACP | cytosol | 1.1.1.0 | acear_RS05345 | -
12-methyl-3-hydroxy-tetra-decanoyl-ACP hydro-lyase | 12-methyl-3-hydroxy-tetra-decanoyl-ACP -> H2O + 12-methyl-trans-tetra-dec-2-enoyl-ACP | cytosol | 4.2.1.0 | - | -
12-methyl-trans-tetra-dec-2-enoyl-ACP:NAD+ oxidoreductase (A-specific) | NADH + H+ + 12-methyl-trans-tetra-dec-2-enoyl-ACP -> NAD + 12-methyl-tetra-decanoyl-ACP | cytosol | 1.3.1.0 | - | -
12-methyl-tetra-decanoyl-ACP:malonyl-[acyl-carrier-protein] C-acyltransferase (decarboxylating) | Malonyl-acyl-carrierprotein- + 12-methyl-tetra-decanoyl-ACP -> CO2 + ACP + 14-methyl-3-oxo-hexa-decanoyl-ACP | cytosol | 2.3.1.0 | acear_RS05360 and acear_RS05330 and acear_RS07665 | -
14-methyl-3-oxo-hexa-decanoyl-ACP:NADP+ oxidoreductase | NADPH + H+ + 14-methyl-3-oxo-hexa-decanoyl-ACP <-> NADP + 14-methyl-3-hydroxy-hexa-decanoyl-ACP | cytosol | 1.1.1.0 | acear_RS05345 | -
14-methyl-3-hydroxy-hexa-decanoyl-ACP hydro-lyase | 14-methyl-3-hydroxy-hexa-decanoyl-ACP -> H2O + 14-methyl-trans-hexa-dec-2-enoyl-ACP | cytosol | 4.2.1.0 | - | -
14-methyl-trans-hexa-dec-2-enoyl-ACP:NAD+ oxidoreductase (A-specific) | NADH + H+ + 14-methyl-trans-hexa-dec-2-enoyl-ACP -> NAD + 14-methyl-hexa-decanoyl-ACP | cytosol | 1.3.1.0 | - | -
citrate hydroxymutase | Citrate <-> Isocitrate | cytosol | 4.2.1.3 | acear_RS10415 | -
DNA replication | -> DNA replication | cytosol | - | acear_RS03205 and acear_RS00010 and acear_RS05110 and acear_RS00035 and acear_RS11840 and acear_RS03670 and acear_RS00040 and acear_RS08520 and acear_RS10460 and acear_RS07460 and acear_RS00200 and acear_RS05085 and acear_RS11165 and acear_RS00005 and acear_RS00270 and acear_RS08620 and acear_RS08255 and acear_RS10455 and acear_RS08675 and acear_RS05605 and acear_RS09610 and acear_RS08670 | -
aminopeptidase | H2O + gly-asp-L <-> Glycine + L-Aspartate | cytosol | 3.4.13.18 | acear_RS01045 or acear_RS09020 | -
Gly-Phe aminopeptidase | H2O + Gly-Phe <-> Glycine + L-Phenylalanine | cytosol | 3.4.11.2 | acear_RS01045 or acear_RS09020 | -
aminopeptidase | H2O + L-alanylglycine <-> Glycine + L-Alanine | cytosol | 3.4.13.18 | acear_RS01045 or acear_RS09020 | -
Gly-Try aminopeptidase | H2O + Gly-Tyr <-> Glycine + L-Tyrosine | cytosol | 3.4.11.2 | acear_RS01045 or acear_RS09020 | -
aminopeptidase | H2O + Gly-Gln <-> Glycine + L-Glutamine | cytosol | 3.4.13.18 | acear_RS01045 or acear_RS09020 | -
Gly-Cys aminopeptidase | H2O + Gly-Cys <-> Glycine + L-Cysteine | cytosol | 3.4.11.2 | acear_RS01045 or acear_RS09020 | -
methionyl aminopeptidase | H2O + gly-glu-L <-> L-Glutamate + Glycine | cytosol | - | acear_RS01045 or acear_RS09020 | -
10-Formyltetrahydrofolate:L-glutamate ligase (ADP-forming) | ATP + L-Glutamate + 10-Formyltetrahydrofolate -> ADP + Phosphate + H+ + 10-Formyl-THF-L-glutamate | cytosol | 6.3.2.12, 6.3.2.17 | acear_RS02865 | -
methionyl aminopeptidase | H2O + ala-L-glu-L <-> L-Glutamate + L-Alanine | cytosol | - | acear_RS01045 or acear_RS09020 | -
4-Hydroxy-L-glutamate:2-oxoglutarate aminotransferase | 2-Oxoglutarate + 4-Hydroxy-L-glutamate <-> L-Glutamate + 4-Hydroxy-2-oxoglutarate | cytosol | 2.6.1.23 | acear_RS07715 and acear_RS06290 and acear_RS07740 and acear_RS09625 | -
methionyl aminopeptidase | H2O + ala-L-Thr-L <-> L-Alanine + L-Threonine | cytosol | - | acear_RS01045 or acear_RS09020 | -
aminopeptidase | H2O + Ala-Gln <-> L-Alanine + L-Glutamine | cytosol | 3.4.13.18 | acear_RS01045 or acear_RS09020 | -
aminopeptidase | H2O + ala-L-asp-L <-> L-Alanine + L-Aspartate | cytosol | 3.4.13.18 | acear_RS01045 or acear_RS09020 | -
aminopeptidase | H2O + Ala-His <-> L-Alanine + L-Histidine | cytosol | 3.4.13.18 | acear_RS01045 or acear_RS09020 | -
methionyl aminopeptidase | H2O + H+ + met-L-ala-L <-> L-Alanine + L-Methionine | cytosol | - | acear_RS01045 or acear_RS09020 | -
aminopeptidase | H2O + Gly-Met <-> Glycine + L-Methionine | cytosol | 3.4.13.18 | acear_RS01045 or acear_RS09020 | -
Gly-Leu aminopeptidase | H2O + Gly-Leu <-> Glycine + L-Leucine | cytosol | 3.4.11.2 | acear_RS01045 or acear_RS09020 | -
methionyl aminopeptidase | H2O + gly-asn-L <-> Glycine + L-Asparagine | cytosol | - | acear_RS01045 or acear_RS09020 | -
4-methyl-pentanoyl-ACP:malonyl-[acyl-carrier-protein] C-acyltransferase (decarboxylating) | Malonyl-acyl-carrierprotein- + 4-methyl-pentanoyl-ACP -> CO2 + ACP + 6-methyl-3-oxo-heptanoyl-ACP | cytosol | 2.3.1.0 | acear_RS05330 and acear_RS05360 and acear_RS07665 | -
6-methyl-3-oxo-heptanoyl-ACP:NADP+ oxidoreductase | NADPH + H+ + 6-methyl-3-oxo-heptanoyl-ACP <-> NADP + 6-methyl-3-hydroxy-heptanoyl-ACP | cytosol | 1.1.1.0 | acear_RS05345 | -
NAD kinase (dTTP) | NAD + TTP <-> NADP + H+ + dTDP | cytosol | 2.7.1.23 | acear_RS08905 | -
palmitoyl-lipoteichoic acid synthesis (n=24), linked, N-acetylglucosamine substituted | 24 UDP-N-acetylglucosamine + Palmitoyllipoteichoic acid (n=24), linked, unsubstituted <-> 24 UDP + Palmitoyllipoteichoic acid (n=24), linked, N-acetyl-D-glucosamine | cytosol | 2.7.8.- | acear_RS11305 | -
methionyl aminopeptidase | H2O + gly-pro-L -> Glycine + L-Proline | cytosol | - | acear_RS01045 or acear_RS09020 | -
FACOAL150(anteiso) | ATP + CoA + fa4 -> PPi + AMP + fa4coa | cytosol | 6.2.1.3 | acear_RS09685 | -
6-methyl-heptanoyl-ACP:malonyl-[acyl-carrier-protein] C-acyltransferase (decarboxylating) | Malonyl-acyl-carrierprotein- + 6-methyl-heptanoyl-ACP -> CO2 + ACP + 8-methyl-3-oxo-nonanoyl-ACP | cytosol | 2.3.1.0 | acear_RS05360 and acear_RS05330 and acear_RS07665 | -
8-methyl-3-oxo-nonanoyl-ACP:NADP+ oxidoreductase | NADPH + H+ + 8-methyl-3-oxo-nonanoyl-ACP <-> NADP + 8-methyl-3-hydroxy-nonanoyl-ACP | cytosol | 1.1.1.0 | acear_RS05345 | -
anteisopentadecanoyl-lipoteichoic acid synthesis (n=24), linked, N-acetylglucosamine substituted | 24 UDP-N-acetylglucosamine + Anteisopentadecanoyllipoteichoic acid (n=24), linked, unsubstituted <-> 24 UDP + Anteisopentadecanoyllipoteichoic acid (n=24), linked, N-acetyl-D-glucosamine | cytosol | 2.7.8.- | acear_RS11305 | -
NCAIR synthetase and NCAIR mutase | ATP + H2CO3 + AIR -> ADP + Phosphate + H+ + 5'-Phosphoribosyl-4-carboxy-5-aminoimidazole | cytosol | - | acear_RS11790 and acear_RS11785 | -
4-amino-5-hydroxymethyl-2-methylpyrimidine synthetase | H2O + AIR <-> 0.5 O2 + Phosphate + H+ + Glycolaldehyde + Toxopyrimidine | cytosol | - | acear_RS04070 and acear_RS04065 and acear_RS10395 | -
Acetyl-CoA:carbon-dioxide ligase (ADP-forming) | Acetyl-CoA + Carboxybiotin-carboxyl-carrier protein -> Malonyl-CoA + Holo-[carboxylase] | cytosol | 6.4.1.2 | acear_RS09550 and acear_RS09545 | -
guanylate kinase (GMP:dATP) | H+ + dATP + GMP <-> GDP + dADP | cytosol | - | acear_RS07500 | -
RNA transcription | -> RNA transcription | cytosol | - | acear_RS03675 and acear_RS06015 and acear_RS00910 and acear_RS08580 and acear_RS08070 and acear_RS05365 and acear_RS00905 and acear_RS11955 and acear_RS01075 | -
aminopeptidase | H2O + Ala-Leu -> L-Alanine + L-Leucine | cytosol | 3.4.13.18 | acear_RS01045 or acear_RS09020 | -
FACOAL170(anteiso) | ATP + CoA + fa12 -> PPi + AMP + fa12coa | cytosol | 6.2.1.3 | acear_RS09685 | -
Protein biosynthesis | -> Protein biosynthesis | cytosol | - | acear_RS08570 and acear_RS00965 and acear_RS01020 and acear_RS03835 and acear_RS01010 and acear_RS00950 and acear_RS02255 and acear_RS11835 and acear_RS00985 and acear_RS11820 and acear_RS00165 and acear_RS00830 and acear_RS02150 and acear_RS07450 and acear_RS00945 and acear_RS00895 and acear_RS11355 and acear_RS00935 and acear_RS01070 and acear_RS02155 and acear_RS01080 and acear_RS03210 and acear_RS10440 and acear_RS00940 and acear_RS01030 and acear_RS00900 and acear_RS00920 and acear_RS10450 and acear_RS01005 and acear_RS00975 and acear_RS03075 and acear_RS00990 and acear_RS03620 and acear_RS02105 and acear_RS05315 and acear_RS03135 and acear_RS00870 and acear_RS10445 and acear_RS07365 and acear_RS00960 and acear_RS01015 and acear_RS03830 and acear_RS01055 and acear_RS08595 and acear_RS02230 and acear_RS11845 and acear_RS00980 and acear_RS08220 and acear_RS00615 and acear_RS01110 and acear_RS01060 and acear_RS08320 and acear_RS00915 and acear_RS00955 and acear_RS00890 and acear_RS01000 and acear_RS00685 and acear_RS02785 and acear_RS11385 and acear_RS00315 and acear_RS00820 and acear_RS03065 and acear_RS02120 and acear_RS00970 and acear_RS03625 and acear_RS01025 and acear_RS04685 and acear_RS01065 and acear_RS01105 and acear_RS02115 and acear_RS08680 and acear_RS00995 | -
12-methyl-tridecanoyl-ACP:malonyl-[acyl-carrier-protein] C-acyltransferase (decarboxylating) | Malonyl-acyl-carrierprotein- + 12-methyl-tridecanoyl-ACP -> CO2 + ACP + 14-methyl-3-oxo-pentadecanoyl-ACP | cytosol | 2.3.1.0 | acear_RS05330 and acear_RS05360 and acear_RS07665 | -
14-methyl-3-oxo-pentadecanoyl-ACP:NADP+ oxidoreductase | NADPH + H+ + 14-methyl-3-oxo-pentadecanoyl-ACP <-> NADP + 14-methyl-3-hydroxy-pentadecanoyl-ACP | cytosol | 1.1.1.0 | acear_RS05345 | -
2-Acetolactate methylmutase | ALCTT <-> 2-Oxo-3-hydroxyisovalerate | cytosol | 5.4.99.3 | acear_RS01165 | -
3-Oxooctodecanoyl-ACP:malonyl-[acyl-carrier-protein] C-acyltransferase (decarboxylating) | hexadecanoyl-acp + Malonyl-acyl-carrierprotein- -> CO2 + ACP + 3-Oxooctodecanoyl-ACP | cytosol | 2.3.1.0 | acear_RS05330 and acear_RS05360 and acear_RS07665 | -
3-Hydroxyoctodecanoyl-ACP:NADP+ oxidoreductase | NADPH + H+ + 3-Oxooctodecanoyl-ACP <-> NADP + 3-Hydroxyoctodecanoyl-ACP | cytosol | 1.1.1.0 | acear_RS05345 | -
isopentadecanoyl-lipoteichoic acid synthesis (n=24), linked, N-acetylglucosamine substituted | 24 UDP-N-acetylglucosamine + Isopentadecanoyllipoteichoic acid (n=24), linked, unsubstituted <-> 24 UDP + Isopentadecanoyllipoteichoic acid (n=24), linked, N-acetyl-D-glucosamine | cytosol | 2.7.8.- | acear_RS11305 | -
rxn04132 | H2O + 5-Hydroxyisourate -> CO2 + H+ + (R)-Allantoin | cytosol | - | - | -
D-mannose-6-phosphate aldose-ketose-isomerase | D-mannose-6-phosphate <-> D-fructose-6-phosphate | cytosol | 5.3.1.8 | acear_RS01215 and acear_RS10875 and acear_RS04825 | -
D-glucose-6-phosphate aldose-ketose-isomerase | D-glucose-6-phosphate <-> D-fructose-6-phosphate | cytosol | 5.3.1.9 | acear_RS09325 | -
ATP:5-dehydro-2-deoxy-D-gluconate 6-phosphotransferase | ATP + DKH <-> ADP + H+ + DKHP | cytosol | - | acear_RS05000 | -
FACOAL140(ISO) | ATP + CoA + fa1 -> PPi + AMP + fa1coa | cytosol | 6.2.1.3 | acear_RS09685 | -
glycerol-3-phosphate: acyl-coa acyltransferase (16:0) | H+ + Glycerol-3-phosphate + Palmitoyl-CoA -> CoA + 1-hexadecanoyl-sn-glycerol 3-phosphate | cytosol | 2.3.1.15 | acear_RS05495 and acear_RS05325 | -
palmitoyl-1-acylglycerol-3-phosphate O-acyltransferase | Palmitoyl-CoA + 1-hexadecanoyl-sn-glycerol 3-phosphate -> CoA + 1,2-dihexadecanoyl-sn-glycerol 3-phosphate | cytosol | 2.3.1.51 | acear_RS05430 | -
FACOAL170(ISO) | ATP + CoA + fa11 -> PPi + AMP + fa11coa | cytosol | 6.2.1.3 | acear_RS09685 | -
FACOAL150(ISO) | ATP + CoA + fa3 -> PPi + AMP + fa3coa | cytosol | 6.2.1.3 | acear_RS09685 | -
Dihydrolipoamide:NAD+ oxidoreductase | NAD + Dihydrolipoamide <-> NADH + H+ + Lipoamide | cytosol | 1.8.1.4 | acear_RS03425 | -
isohexadecanoyl-lipoteichoic acid synthesis (n=24), linked, N-acetylglucosamine substituted | 24 UDP-N-acetylglucosamine + Isohexadecanoyllipoteichoic acid (n=24), linked, unsubstituted <-> 24 UDP + Isohexadecanoyllipoteichoic acid (n=24), linked, N-acetyl-D-glucosamine | cytosol | 2.7.8.- | acear_RS11305 | -
1,4-alpha-glucan-branching enzyme | Phosphate + Glycogen <-> Glucose-1-phosphate + glycogen(n-1) | cytosol | - | acear_RS05785 and acear_RS05690 | -
rxn04133 | H2O + 5-Hydroxyisourate -> CO2 + H+ + Allantoin | cytosol | - | - | -
8-methyl-nonanoyl-ACP:malonyl-[acyl-carrier-protein] C-acyltransferase (decarboxylating) | Malonyl-acyl-carrierprotein- + 8-methyl-nonanoyl-ACP -> CO2 + ACP + 10-methyl-3-oxo-undecanoyl-ACP | cytosol | 2.3.1.0 | acear_RS05360 and acear_RS05330 and acear_RS07665 | -
10-methyl-3-oxo-undecanoyl-ACP:NADP+ oxidoreductase | NADPH + H+ + 10-methyl-3-oxo-undecanoyl-ACP <-> NADP + 10-methyl-3-hydroxy-undecanoyl-ACP | cytosol | 1.1.1.0 | acear_RS05345 | -
myristoyl-lipoteichoic acid synthesis (n=24), linked, N-acetylglucosamine substituted | 24 UDP-N-acetylglucosamine + Myristoyllipoteichoic acid (n=24), linked, unsubstituted <-> 24 UDP + Myristoyllipoteichoic acid (n=24), linked, N-acetyl-D-glucosamine | cytosol | 2.7.8.- | acear_RS11305 | -
protein-dithiol:NADP+ oxidoreductase | NADP + Protein dithiol <-> NADPH + H+ + Protein disulfide | cytosol | 1.8.1.8 | acear_RS03575 | -
Cystathionine L-homocysteine-lyase (deaminating) | H2O + Cystathionine -> NH3 + Pyruvate + Homocysteine | cytosol | 4.4.1.8 | acear_RS11610 | -
pyruvate ferredoxin oxidoreductase | CO2 + Acetyl-CoA + H+ + Reducedferredoxin <-> CoA + Pyruvate + Oxidizedferredoxin | cytosol | 1.2.7.1 | acear_RS00220 or acear_RS00235 or acear_RS00230 or acear_RS00225 | -
2-Acetolactate pyruvate-lyase (carboxylating) | TPP + ALCTT <-> Pyruvate + 2-Hydroxyethyl-ThPP | cytosol | 2.2.1.6 | acear_RS01155 and acear_RS03405 and acear_RS06295 and acear_RS03410 and acear_RS01160 | -
(S)-2-Aceto-2-hydroxybutanoate pyruvate-lyase (carboxylating) | 2-Oxobutyrate + 2-Hydroxyethyl-ThPP <-> TPP + 2-Aceto-2-hydroxybutanoate | cytosol | 2.2.1.6 | acear_RS01155 and acear_RS03405 and acear_RS06295 and acear_RS03410 and acear_RS01160 | -
sulphite reductase | 3 H2O + H2S + 3 Oxidizedferredoxin <-> 6 H+ + Sulfite + 3 Reducedferredoxin | cytosol | 1.8.7.1 | acear_RS10015 | -
isotetradecanoyl-lipoteichoic acid synthesis (n=24), linked, N-acetylglucosamine substituted | 24 UDP-N-acetylglucosamine + Isotetradecanoyllipoteichoic acid (n=24), linked, unsubstituted <-> 24 UDP + Isotetradecanoyllipoteichoic acid (n=24), linked, N-acetyl-D-glucosamine | cytosol | 2.7.8.- | acear_RS11305 | -
10-methyl-undecanoyl-ACP:malonyl-[acyl-carrier-protein] C-acyltransferase (decarboxylating) | Malonyl-acyl-carrierprotein- + 10-methyl-undecanoyl-ACP -> CO2 + ACP + 12-methyl-3-oxo-tridecanoyl-ACP | cytosol | 2.3.1.0 | acear_RS05360 and acear_RS05330 and acear_RS07665 | -
12-methyl-3-oxo-tridecanoyl-ACP:NADP+ oxidoreductase | NADPH + H+ + 12-methyl-3-oxo-tridecanoyl-ACP <-> NADP + 12-methyl-3-hydroxy-tridecanoyl-ACP | cytosol | 1.1.1.0 | acear_RS05345 | -
Adenosine 3',5'-bisphosphate 3'-phosphohydrolase | H2O + Adenosine 3-5-bisphosphate -> Phosphate + AMP | cytosol | 3.1.3.7 | - | -
CDP-glycerol:poly(glycerophosphate) glycerophosphotransferase | 45 CDPglycerol + N-Acetyl-beta-D-mannosaminyl-1,4-N-acetyl-D- glucosaminyldiphosphoundecaprenol -> 45 CMP + 45 H+ + Prenol-45n teichoic acid | cytosol | 2.7.8.12 | - | -
Poly(glycerol-phosphate) alpha-glucosyltransferase | 45 UDP-glucose + Prenol-45n teichoic acid -> 45 UDP + Prenol-45n teichoic acid-glucose substituted | cytosol | 2.4.1.52 | - | -
D-alanine-poly(phosphoribitol) ligase | 45 ATP + 45 D-Alanine + Prenol-45n teichoic acid -> 45 PPi + 45 AMP + 90 H+ + Prenol-45n teichoic acid-alanine substituted | cytosol | 6.1.1.13 | - | -
menaquinone biosynthesis protein-related | 2-Oxoglutarate + H+ + Isochorismate -> CO2 + Pyruvate + SHCHC | cytosol | 2.5.1.64, 4.1.1.71, 4.1.3.- | - | -
TECA4S | H2O + 30 UDP-glucose + 30 UDP-N-acetyl-D-galactosamine -> 30 UDP + 30 H+ + 30 UMP + tcam | cytosol | - | - | -
rxn12008 | Isopentenyldiphosphate + all-trans-Heptaprenyl diphosphate -> PPi + H+ + Farnesylfarnesylgeraniol | cytosol | 2.5.1.- | - | -
2-octaprenyl-6-methoxyphenol hydroxylase | O2 + 2-Octaprenyl-6-methoxyphenol -> H2O + 2-Octaprenyl-6-methoxy-1,4-benzoquinone | cytosol | - | - | -
stearoyl-UDP-glucosyltransferase (monoglucosyl) | UDP-glucose + 1,2-Diacyl-sn-glycerol dioctadecanoyl -> UDP + Monoglucosyl-1,2 distearoylglycerol | cytosol | - | - | -
stearoyl-UDP-glucosyltransferase (diglucosyl) | UDP-glucose + Monoglucosyl-1,2 distearoylglycerol -> UDP + Diglucosyl-1,2 distearoylglycerol | cytosol | - | - | -
stearoyl-lipoteichoic acid synthesis (n=24), linked, unsubstituted | 24 CDPglycerol + Diglucosyl-1,2 distearoylglycerol -> 24 CMP + 24 H+ + Stearoyllipoteichoic acid (n=24), linked, unsubstituted | cytosol | 2.7.8.12 | - | -
stearoyl-lipoteichoic acid synthesis (n=24), linked, N-acetylglucosamine substituted | 24 UDP-N-acetylglucosamine + Stearoyllipoteichoic acid (n=24), linked, unsubstituted <-> 24 UDP + Stearoyllipoteichoic acid (n=24), linked, N-acetyl-D-glucosamine | cytosol | 2.7.8.- | acear_RS11305 | -
stearoyl-lipoteichoic acid synthesis (n=24), linked, glucose substituted | 24 UDP-glucose + Stearoyllipoteichoic acid (n=24), linked, unsubstituted -> 24 UDP + Stearoyllipoteichoic acid (n=24), linked, glucose substituted | cytosol | 2.4.1.52 | - | -
stearoyl-lipoteichoic acid synthesis (n=24), unlinked, D-alanine substituted | 24 ATP + 24 D-Alanine + Stearoyllipoteichoic acid (n=24), linked, unsubstituted -> 24 PPi + 24 AMP + 48 H+ + Stearoyllipoteichoic acid (n=24), linked, D-alanine substituted | cytosol | - | - | -
2-octaprenylphenol hydroxylase | O2 + 2 2-Octaprenylphenol -> 2 2-Octaprenyl-6-hydroxyphenol | cytosol | - | - | -
4-hydroxy-benzyl-alcohol dehydrogenase | NAD + 4-Hydroxy-benzylalcohol -> NADH + H+ + p-Hydroxybenzaldehyde | cytosol | - | - | -
peptide-methionine:thioredoxin-disulfide S-oxidoreductase | H2O + trdox + Peptide-L-methionine <-> trdrd + Peptide-L-methionine (R)-S-oxide | cytosol | 1.8.4.12 | acear_RS06470 | -
hydrogen peroxide reductase (thioredoxin) | H2O2 + trdrd -> 2 H2O + trdox | cytosol | 1.11.1.- | acear_RS05835 and acear_RS05585 and acear_RS11515 | -
S-Adenosyl-L-methionine hydrolase | H+ + 5-Methylthioadenosine + L-Homoserine -> H2O + S-Adenosyl-L-methionine | cytosol | 3.3.1.2 | - | -
Spermidine synthase | S-Adenosyl-L-methionine + Putrescine -> CO2 + 5-Methylthioadenosine + Spermidine | cytosol | - | - | -